One subsystem of NbombycisCQ1 (maureencarey/paradigm), a genome-scale metabolic model of an organism or community that the file does not name: 32 reactions and 40 genes.
The model file names no subsystems; reactions are grouped by the subsystem or pathway that their identifiers have in BiGG, VMH, KEGG or MetaCyc, so a group may be only a fragment of its pathway.

1. Erythrose 4-phosphate dehydrogenase, EC 1.2.1.72
   D-Erythrose 4-phosphate + H2O + NAD+ → 4-Phospho-D-erythronate + 2 H+ + NADH  (cytoplasm)
   Genes: NBO_1042g0001-t26_1-p1 or NBO_34g0016-t26_1-p1
   Rhea 12057, 12058; KEGG R01825; MetaNetX MNXR97842

2. Glutamyl-tRNA synthetase, EC 6.1.1.24, 6.1.1.17
   ATP + L-Glutamate + TRNA (Glu) → AMP + L-Glutamyl-tRNA(Glu) + Diphosphate  (cytoplasm)
   Genes: NBO_262g0001-t26_1-p1 or NBO_89g0001 or NBO_569g0003-t26_1-p1
   KEGG R05578; MetaNetX MNXR100295

3. Glutathione oxidoreductase, EC 1.8.1.7
   Oxidized glutathione + H+ + NADPH → 2 Reduced glutathione + NADP+  (cytoplasm)
   Genes: NBO_7g0004 or NBO_3g0003-t26_1-p1 or NBO_32g0022 or NBO_41g0047 or NBO_1189g0001
   Rhea 11743, 11742; KEGG R00115; MetaNetX MNXR100098

4. Formaldehyde glutathione ligase (spontaneous), EC 4.4.1.22
   Formaldehyde + Reduced glutathione → Hydroxymethylglutathione  (cytoplasm)
   Genes: NBO_13g0061 or NBO_1546g0001
   Rhea 22488, 22489; KEGG R06982; MetaNetX MNXR99239

5. Molybdopterin synthase sulfurylase
   ATP + H+ + MoaD Protein with carboxylate → MoaD Protein with bound AMP + Diphosphate  (cytoplasm)
   Genes: NBO_58g0002-t26_1-p1 or NBO_58g0017-t26_1-p1
   MetaNetX MNXR101736

6. MoaD sulfuration (nadh, assumed)
   IscS with bound sulfur + MoaD Protein with bound AMP + NADH → AMP + IscS sulfur acceptor protein + MoaD Protein with thiocarboxylate + NAD+  (cytoplasm)
   Genes: NBO_559g0005-t26_1-p1
   MetaNetX MNXR101682

7. ISC Cysteine desulfuration
   L-Cysteine + IscS sulfur acceptor protein → L-Alanine + IscS with bound sulfur  (cytoplasm)
   Genes: NBO_559g0005-t26_1-p1
   MetaNetX MNXR100790

8. 8-amino-7-oxononanoate synthase, EC 2.3.1.47
   L-Alanine + H+ + Pimeloyl-CoA → 8-Amino-7-oxononanoate + CO2 + CoA  (cytoplasm)
   Genes: NBO_111g0002-t26_1-p1 or NBO_926g0004-t26_1-p1
   Rhea 20714, 20713; KEGG R03210; MetaNetX MNXR95854

9. ISC [2Fe-2S] Synthesis
   FADH2 + 2 Fe2+ + 2 IscS with bound sulfur + IscU scaffold protein → FAD + 6 H+ + 2 IscS sulfur acceptor protein + IscU with bound [2Fe-2S] cluster  (cytoplasm)
   Genes: (NBO_378g0009-t26_1-p1 and NBO_559g0005-t26_1-p1) or NBO_378g0009-t26_1-p1 or NBO_559g0005-t26_1-p1
   MetaNetX MNXR100767

10. ISC [2Fe-2S] Synthesis II
   FADH2 + 2 Fe2+ + 2 IscS with bound sulfur + IscU with bound [2Fe-2S] cluster → FAD + 6 H+ + 2 IscS sulfur acceptor protein + IscU with two bound [2Fe-2S] clusters  (cytoplasm)
   Genes: (NBO_378g0009-t26_1-p1 and NBO_559g0005-t26_1-p1) or NBO_378g0009-t26_1-p1 or NBO_559g0005-t26_1-p1
   MetaNetX MNXR100768

11. ISC [4Fe-4S] Reduction
   FADH2 + 2 H+ + IscU with two bound [2Fe-2S] clusters → FAD + IscU with bound [4Fe-4S] cluster  (cytoplasm)
   Genes: NBO_378g0009-t26_1-p1
   MetaNetX MNXR100770

12. ISC [4Fe-4S] Transfer
   4 H+ + IscU with bound [4Fe-4S] cluster → [4Fe-4S] iron-sulfur cluster + IscU scaffold protein  (cytoplasm)
   Genes: NBO_378g0009-t26_1-p1
   MetaNetX MNXR100771

13. ISC [2Fe-2S] regeneration
   [2Fe-1S] desulfurated iron-sulfur cluster + IscS with bound sulfur + IscU scaffold protein → 4 H+ + IscS sulfur acceptor protein + IscU with bound [2Fe-2S] cluster  (cytoplasm)
   Genes: (NBO_378g0009-t26_1-p1 and NBO_559g0005-t26_1-p1) or NBO_378g0009-t26_1-p1 or NBO_559g0005-t26_1-p1
   MetaNetX MNXR100766

14. ISC [2Fe-2S] Transfer
   4 H+ + IscU with bound [2Fe-2S] cluster → [2Fe-2S] iron-sulfur cluster + IscU scaffold protein  (cytoplasm)
   Genes: NBO_378g0009-t26_1-p1
   MetaNetX MNXR100769

15. Thiazole phosphate synthesis
   ATP + Dehydroglycine + 1-deoxy-D-xylulose 5-phosphate + H+ + IscS with bound sulfur + NADPH → 4-Methyl-5-(2-phosphoethyl)-thiazole + AMP + CO2 + 2 H2O + IscS sulfur acceptor protein + NADP+ + Diphosphate  (cytoplasm)
   Genes: (NBO_559g0005-t26_1-p1 and NBO_673g0001-t26_1-p1) or NBO_559g0005-t26_1-p1 or NBO_673g0001-t26_1-p1
   MetaNetX MNXR104861

16. Pantothenate synthase, EC 6.3.2.1
   Beta-Alanine + ATP + (R)-Pantoate → AMP + H+ + (R)-Pantothenate + Diphosphate  (cytoplasm)
   Genes: NBO_554g0002-t26_1-p1
   Rhea 10915, 10914; KEGG R02473; MetaNetX MNXR102345

17. 1-deoxy-D-xylulose 5-phosphate synthase, EC 2.2.1.7
   Glyceraldehyde 3-phosphate + H+ + Pyruvate → CO2 + 1-deoxy-D-xylulose 5-phosphate  (cytoplasm)
   Genes: NBO_2g0035 or NBO_1294gi001 or NBO_32g0044-t26_1-p1
   Rhea 12606, 12607; KEGG R05636; MetaNetX MNXR97831

18. Thiazole phosphate synthesis
   ATP + L-Cysteine + 1-deoxy-D-xylulose 5-phosphate + L-Tyrosine → 4-Hydroxy-benzyl alcohol + 4-Methyl-5-(2-phosphoethyl)-thiazole + L-Alanine + AMP + CO2 + H2O + H+ + Diphosphate  (cytoplasm)
   Genes: (NBO_208g0001-t26_1-p1 and NBO_208g0002-t26_1-p1) or (NBO_559g0005-t26_1-p1 and NBO_673g0001-t26_1-p1) or NBO_559g0005-t26_1-p1 or NBO_58g0002-t26_1-p1 or NBO_673g0001-t26_1-p1
   MetaNetX MNXR104858

19. Flavin reductase, EC 1.5.1.30, 1.5.1.41
   H+ + NADPH + Riboflavin C17H20N4O6 → NADP+ + Reduced riboflavin  (cytoplasm)
   Genes: NBO_423g0001-t26_1-p1
   Rhea 19377, 19380; KEGG R05707; MetaNetX MNXR99601

20. FMN reductase, EC 1.5.1.38, 1.5.1.39, 1.5.1.-
   FMN + H+ + NADPH → Reduced FMN + NADP+  (cytoplasm)
   Genes: NBO_423g0001-t26_1-p1
   Rhea 21626, 50758; KEGG R05706; MetaNetX MNXR99597

21. Molybdenum cofactor synthase
   2 H+ + Molybdate + Adenylated molybdopterin → AMP + Copper + H2O + Molybdenum cofactor  (cytoplasm)
   Genes: NBO_118g0001-t26_1-p1
   MetaNetX MNXR138626

22. Bis-molybdenum cofactor synthase
   Molybdenum cofactor + Adenylated molybdopterin → AMP + Bis-molybdenum cofactor + Copper  (cytoplasm)
   Genes: NBO_118g0001-t26_1-p1
   MetaNetX MNXR138144

23. Tungsten pterin cofactor synthase
   2 H+ + Adenylated molybdopterin + Tungstate → AMP + Copper + H2O + Tungsten binding cofactor  (cytoplasm)
   Genes: NBO_118g0001-t26_1-p1
   MetaNetX MNXR138920

24. Tungsten bispterin cofactor synthase
   Adenylated molybdopterin + Tungsten binding cofactor → AMP + Tungsten bispterin cofactor + Copper  (cytoplasm)
   Genes: NBO_118g0001-t26_1-p1
   MetaNetX MNXR138151

25. FAD reductase, EC 1.5.1.30, 1.5.1.45
   FAD + H+ + NADPH → FADH2 + NADP+  (cytoplasm)
   Genes: NBO_423g0001-t26_1-p1
   Rhea 30151, 30154; KEGG R09520; MetaNetX MNXR99216

26. Gamma-glutamylcysteine synthetase, EC 6.3.2.2
   ATP + L-Cysteine + L-Glutamate → ADP + Gamma-L-Glutamyl-L-cysteine + H+ + Phosphate  (cytoplasm)
   Genes: NBO_16g0033-t26_1-p1
   Rhea 13287, 13285; KEGG R00894; MetaNetX MNXR100074

27. Dihydroneopterin triphosphate pyrophosphatase, EC 3.6.1.67
   2-Amino-4-hydroxy-6-(erythro-1,2,3-trihydroxypropyl)dihydropteridine triphosphate + H2O → Dihydroneopterin monophosphate + H+ + Diphosphate  (cytoplasm)
   Genes: NBO_6g0029-t26_1-p1
   Rhea 25304, 25305; KEGG R04638; MetaNetX MNXR97680

28. Dihydroneopterin monophosphate dephosphorylase, EC 3.6.1.-
   Dihydroneopterin monophosphate + H2O → Dihydroneopterin + Phosphate  (cytoplasm)
   Genes: NBO_6g0029-t26_1-p1
   Rhea 25306, 25309; KEGG R04621; MetaNetX MNXR126238

29. Thiamin pyrophosphatase, EC 3.6.1.-, 3.6.1.15
   H2O + Thiamine diphosphate → H+ + Phosphate + Thiamin monophosphate  (cytoplasm)
   Genes: NBO_3g0042 or NBO_6g0102 or NBO_27g0064 or NBO_46g0003 or NBO_135g0001 or NBO_353gi001 or NBO_507g0004 or NBO_742g0001
   Rhea 27998, 28000; KEGG R00615; MetaNetX MNXR104756

30. Isopentenyl-diphosphate D-isomerase, EC 5.3.3.2
   Isopentenyl diphosphate → Dimethylallyl diphosphate  (cytoplasm)
   Genes: NBO_33g0007
   Rhea 23287, 23285; KEGG R01123; MetaNetX MNXR100796

31. Dephospho-CoA kinase, EC 2.7.1.24
   ATP + Dephospho-CoA → ADP + CoA + H+  (cytoplasm)
   Genes: NBO_63g0001
   Rhea 18247, 18248; KEGG R00130; MetaNetX MNXR97762

32. O-succinylbenzoate-CoA synthase, EC 4.2.1.113
   2-Succinyl-6-hydroxy-2,4-cyclohexadiene-1-carboxylate → H2O + O-Succinylbenzoate  (cytoplasm)
   Genes: NBO_121g0001
   Rhea 10199, 10196; KEGG R04031; MetaNetX MNXR108605

Subsystem: Cofactor and Prosthetic Group Biosynthesis